Glycolysis / Gluconeogenesis in an organism or community that the file does not name
Subsystem of SRR9220524.asm1 (Gibbons-Lab/2021_microbiome_course_data), a genome-scale metabolic model of an organism or community that the file does not name. It holds 27 reactions and 39 genes.
The model file names no subsystems; reactions are grouped by the subsystem or pathway that their identifiers have in BiGG, VMH, KEGG or MetaCyc, so a group may be only a fragment of its pathway.

reaction | equation | compartment | EC | gene rule | PMID
6-phospho-beta-glucosidase | H2O + Salicin 6-phosphate <-> 2-(Hydroxymethyl)phenol + D-Glucose 6-phosphate | cytosol | 3.2.1.86 | k141_43_186 | -
Glucose-6-phosphate phosphatase | D-Glucose 6-phosphate + H2O -> D-Glucose + Phosphate | cytosol | 3.1.3.58, 3.1.3.9 | k141_54_16 | -
Aldose 1-epimerase (glucose) | D-Glucose (glc__bD_c) <-> D-Glucose (glc__D_c) | cytosol | - | k141_39_151 | -
GalMr_2 | Alpha D-glucose <-> D-Glucose | cytosol | - | k141_24_44 | -
Hexokinase (D-glucose:ATP) | ATP + D-Glucose -> ADP + D-Glucose 6-phosphate + H+ | cytosol | 2.7.1.1, 2.7.1.2 | k141_51_84 or k141_7_33 or k141_9_84 | -
Glucose-6-phosphate isomerase | D-Glucose 6-phosphate <-> D-Fructose 6-phosphate | cytosol | 5.3.1.9 | k141_51_166 | -
Glucose 6 phosphate isomerase | Beta D glucose 6 phosphate <-> D-Fructose 6-phosphate | cytosol | 5.3.1.9 | k141_51_166 | -
Phosphofructokinase | ATP + D-Fructose 6-phosphate -> ADP + D-Fructose 1,6-bisphosphate + H+ | cytosol | 2.7.1.11 | k141_20_8 | -
Fructose-bisphosphate aldolase | D-Fructose 1,6-bisphosphate <-> Dihydroxyacetone phosphate + Glyceraldehyde 3-phosphate | cytosol | 4.1.2.13 | k141_17_117 or k141_7_153 or k141_7_160 | -
Triose-phosphate isomerase | Dihydroxyacetone phosphate <-> Glyceraldehyde 3-phosphate | cytosol | 5.3.1.1 | k141_7_60 or k141_7_61 | -
Glyceraldehyde-3-phosphate dehydrogenase | Glyceraldehyde 3-phosphate + Nicotinamide adenine dinucleotide + Phosphate <-> 3-Phospho-D-glyceroyl phosphate + H+ + Nicotinamide adenine dinucleotide - reduced | cytosol | 1.2.1.12, 1.2.1.59 | k141_31_34 or k141_7_62 | -
Glyceraldehyde-3-phosphate dehydrogenase (NAD(P)+) (phosphorylating) | 3-Phospho-D-glyceroyl phosphate + H+ + Nicotinamide adenine dinucleotide phosphate - reduced -> Glyceraldehyde 3-phosphate + Nicotinamide adenine dinucleotide phosphate + Phosphate | cytosol | 1.2.1.13, 1.2.1.59 | k141_7_62 | -
Phosphoglycerate kinase | 3-Phospho-D-glycerate + ATP <-> 3-Phospho-D-glyceroyl phosphate + ADP | cytosol | 2.7.2.3 | k141_7_61 | -
Fructose-bisphosphatase | D-Fructose 1,6-bisphosphate + H2O -> D-Fructose 6-phosphate + Phosphate | cytosol | 3.1.3.11 | k141_30_8 or k141_7_78 | -
Glucose-6-phosphateisomerase,glycosome | Alpha-D-glucose 6 phosphate <-> D-Fructose 6-phosphate | cytosol | - | k141_51_166 | -
Alcohol dehydrogenase (ethanol, NADP) | Ethanol + Nicotinamide adenine dinucleotide phosphate <-> Acetaldehyde + H+ + Nicotinamide adenine dinucleotide phosphate - reduced | cytosol | 1.1.1.1, 1.1.1.184, 1.1.1.2, 1.1.1.21, 1.1.1.71 | k141_35_32 or k141_51_47 or k141_9_53 | -
Enolase | D-Glycerate 2-phosphate <-> H2O + Phosphoenolpyruvate | cytosol | 4.2.1.11 | k141_7_59 | -
Pyruvate kinase | ADP + H+ + Phosphoenolpyruvate -> ATP + Pyruvate | cytosol | 2.7.1.40 | k141_20_7 or k141_50_7 | -
L-lactate dehydrogenase | L-Lactate + Nicotinamide adenine dinucleotide <-> H+ + Nicotinamide adenine dinucleotide - reduced + Pyruvate | cytosol | 1.1.1.27 | k141_11_13 or k141_31_121 or k141_7_107 or (k141_11_13 and k141_31_121) | -
Pyruvate dehydrogenase | Coenzyme A + Nicotinamide adenine dinucleotide + Pyruvate -> Acetyl-CoA + CO2 + Nicotinamide adenine dinucleotide - reduced | cytosol | 1.2.1.51, 1.2.4.1, 1.8.1.4, 2.3.1.12 | k141_64_47 or k141_64_49 or (k141_64_48 and k141_64_49) or (k141_64_49 and k141_64_50) or (k141_64_47 and k141_64_48 and k141_64_50) or (k141_64_48 and k141_64_49 and k141_64_50) or (k141_64_47 and k141_64_48 and k141_64_49 and k141_64_50) | -
Pyruvate-ferredoxin oxidoreductase | Coenzyme A + 2 Oxidized ferredoxin + Pyruvate -> Acetyl-CoA + CO2 + 2 Reduced ferredoxin + H+ | cytosol | 1.2.7.1, 1.2.7.11 | k141_10_3 | -
Glucose-1-phosphatase | D-Glucose 1-phosphate + H2O -> D-Glucose + Phosphate | cytosol | 3.1.3.10 | k141_54_16 or k141_7_78 | -
Glycine-cleavage complex | Dihydrolipolprotein H2S2X + Nicotinamide adenine dinucleotide -> H+ + Lipoylprotein S2X + Nicotinamide adenine dinucleotide - reduced | cytosol | 1.8.1.4 | k141_64_50 or (k141_24_76 and k141_64_50) | -
Glucose-1-phosphate adenylyltransferase | ATP + D-Glucose 1-phosphate + H+ -> ADPglucose + Diphosphate | cytosol | 2.7.7.27 | k141_7_6 | -
Glucokinase/hexokinase (glc-A) | ATP + Alpha D-glucose -> ADP + Alpha-D-glucose 6 phosphate + H+ | cytosol | - | k141_7_33 | -
Phosphoglucomutase | D-Glucose 1-phosphate <-> Alpha-D-glucose 6 phosphate | cytosol | 5.4.2.2, 5.4.2.5 | k141_39_131 or k141_43_183 | -
Phosphoglycerate mutase | D-Glycerate 2-phosphate <-> 3-Phospho-D-glycerate | cytosol | 5.4.2.1, 5.4.2.11, 5.4.2.12 | k141_10_66 or k141_17_131 or k141_30_31 | -